Cardiolipin Biosynthesis CL(14:0/20:2(11Z,14Z)/22:5(4Z,7Z,10Z,13Z,16Z)/20:4(5Z,8Z,11Z,14Z)) (SMP0201825)

Organism: Homo sapiens
Category: Metabolite Pathway / Metabolic

Reactions among these elements:
1. Dihydroxyacetone phosphate + NADH => Glycerol 3-phosphate + NAD; catalysed by Glycerol-3-phosphate dehydrogenase [NAD(+)], cytoplasmic (GPD1)
2. Tetradecanoyl-CoA  + Glycerol 3-phosphate => Coenzyme A + LysoPA(14:0/0:0); catalysed by Glycerol-3-phosphate acyltransferase (GPAM), glycerol-3-phosphate acyltransferase
3. LysoPA(14:0/0:0) + Eicosadienoyl-CoA => Coenzyme A + PA(14:0/20:2(11Z,14Z)); catalysed by 1-Acyl-sn-glycerol-3-phosphate acyltransferase epsilon

Proteins:
Glycerol-3-phosphate dehydrogenase [NAD(+)], cytoplasmic (GPD1, P21695); 1-Acyl-sn-glycerol-3-phosphate acyltransferase epsilon (AGPAT5, Q9NUQ2); Phosphatidate cytidylyltransferase 2 (CDS2, O95674); CDP-diacylglycerol--glycerol-3-phosphate 3-phosphatidyltransferase, mitochondrial (PGS1, Q32NB8); Phosphatidylglycerophosphatase and protein-tyrosine phosphatase 1 (PTPMT1, Q8WUK0); Cardiolipin synthase (CRLS1, Q9UJA2); Glycerol-3-phosphate acyltransferase

Genes in the diagram:
GPAM

Metabolites:
CDP-DG(22:5(4Z,7Z,10Z,13Z,16Z)/20:4(5Z,8Z,11Z,14Z)); Coenzyme A; Cytidine monophosphate; Cytidine triphosphate; Dihydroxyacetone phosphate; Eicosadienoyl-CoA; Glycerol 3-phosphate; Hydrogen Ion; LysoPA(14:0/0:0); NAD; NADH; PA(14:0/20:2(11Z,14Z)); PG(16:0/16:0); Phosphate; Pyrophosphate; Tetradecanoyl-CoA ; Water

Summary:
Cardiolipin (CL) is an important component of the inner mitochondrial membrane where it constitutes about 20% of the total lipid composition. It is essential for the optimal function of numerous enzymes that are involved in mitochondrial energy metabolism (Wikipedia). Cardiolipin biosynthesis occurs mainly in the mitochondria, but there also exists an alternative synthesis route for CDP-diacylglycerol that takes place in the endoplasmic reticulum. This second route may supplement this pathway. All membrane-localized enzymes are coloured dark green in the image. First, dihydroxyacetone phosphate (or glycerone phosphate) from glycolysis is used by the cytosolic enzyme glycerol-3-phosphate dehydrogenase [NAD(+)] to synthesize sn-glycerol 3-phosphate. Second, the mitochondrial outer membrane enzyme glycerol-3-phosphate acyltransferase esterifies an acyl-group to the sn-1 position of sn-glycerol 3-phosphate to form 1-acyl-sn-glycerol 3-phosphate (lysophosphatidic acid or LPA). Third, the enzyme 1-acyl-sn-glycerol-3-phosphate acyltransferase converts LPA into phosphatidic acid (PA or 1,2-diacyl-sn-glycerol 3-phosphate) by esterifying an acyl-group to the sn-2 position of the glycerol backbone. PA is then transferred to the inner mitochondrial membrane to continue cardiolipin synthesis. Fourth, magnesium-dependent phosphatidate cytidylyltransferase catalyzes the conversion of PA into CDP-diacylglycerol. Fifth, CDP-diacylglycerol--glycerol-3-phosphate 3-phosphatidyltransferase synthesizes phosphatidylglycerophosphate (PGP). Sixth, phosphatidylglycerophosphatase and protein-tyrosine phosphatase dephosphorylates PGP to form phosphatidylglycerol (PG). Last, cardiolipin synthase catalyzes the synthesis of cardiolipin by transferring a phosphatidyl group from a second CDP-diacylglycerol to PG. It requires a divalent metal cation cofactor.

References:
PMID 16678169, PMID 21173190, PMID 22409430, PMID 18238778, PMID 16460752, PMID 24549054, PMID 7772607, PMID 14702039, PMID 17974005